One subsystem of miBC2022_Adlercreutzia_agrestimuris_DSM109821-draft (thh32/MiMiC2), a genome-scale metabolic model of an organism or community that the file does not name: 4 reactions.

- D-glucose-6-phosphate <=> D-fructose-6-phosphate in the cytosol. D-glucose-6-phosphate aldose-ketose-isomerase (EC 5.3.1.9), no gene assigned.
- beta-D-Glucose 6-phosphate <=> D-fructose-6-phosphate in the cytosol. beta-D-Glucose 6-phosphate ketol-isomerase (EC 5.3.1.9), no gene assigned.
- D-glucose-6-phosphate <=> beta-D-Glucose 6-phosphate in the cytosol. alpha-D-Glucose 6-phosphate ketol-isomerase (EC 5.3.1.9), no gene assigned.
- 6-O-phosphonato-alpha-D-glucopyranose <=> 6-O-phosphonato-beta-D-fructofuranose in the cytosol. alpha-D-Glucose 6-phosphate ketol-isomerase (EC 5.3.1.9), no gene assigned.

Subsystem: sucrose degradation III (sucrose invertase)